AGORA2 Stenotrophomonas maltophilia RR 10: Arginine and proline metabolism
Organism: Stenotrophomonas maltophilia RR 10
32 reactions and 53 genes.

reaction | equation | compartment | EC | gene rule | PMID
1P4H2CBXLAH: 1-Pyrroline-4-hydroxy-2-carboxylate aminohydrolase (decyclizing) | 1-Pyrroline-4-hydroxy-2-carboxylate + H2O + H+ ⇌ 2,5-Dioxopentanoate + Ammonium | cytosol | 3.5.4.22 | STMAL_RS0113930 | -
5DOAN: 5-deoxyadenosine nuclosidase | 5-Deoxyadenosine + H2O → 5-deoxyribose + Adenine | cytosol | - | - | -
ACGK: acetylglutamate kinase | N-acetyl-L-glutamate(2-) + ATP → N-acetyl-L-gamma-glutamyl phosphate(3-) + ADP | cytosol | 2.7.2.8 | (WP_019336649.1_A or WP_019336649.1_B or STMAL_RS0104475 or STMAL_RS0102975) or (WP_019336649.1_A or STMAL_RS0104475 or WP_019336649.1_B or STMAL_RS0102975) | -
ACOCT: N-acetylornithine carbamoyltransferase | N(2)-acetyl-L-ornithine + Carbamoyl phosphate → N-Acetyl-L-citrulline + phosphate | cytosol | 2.1.3.9 | (STMAL_RS0102990 or STMAL_RS0104490) or (STMAL_RS0120155 or WP_010484072.1) | -
ACOTA: acetylornithine transaminase | N(2)-acetyl-L-ornithine + 2-Oxoglutarate ⇌ 2-acetamido-5-oxopentanoate + L-glutamate | cytosol | 2.6.1.11 | STMAL_RS0120400 or STMAL_RS0120680 or WP_010484016.1 | -
GLU5K: glutamate 5-kinase | ATP + L-glutamate → ADP + L-Glutamate 5-phosphate | cytosol | 2.7.2.11 | WP_010486653.1_A or STMAL_RS0102950 or STMAL_RS0104450 or WP_010486653.1_B | -
G5SDr: Glutamate-5-semialdehyde dehydrogenase, reversible | L-Glutamate 5-phosphate + H+ + NADPH ⇌ L-Glutamate 5-semialdehyde + NADP+ + phosphate | cytosol | 1.2.1.41 | STMAL_RS0102945 or STMAL_RS0104445 | -
ADMDC: Adenosylmethionine Decarboxylase | S-Adenosyl-L-methionine + H+ → S-Adenosylmethioninamine + CO2 | cytosol | 4.1.1.50 | STMAL_RS0102645 or STMAL_RS0118690 | -
AMID: amidase | 4-Guanidinobutanamide + H2O → 4-Guanidinobutanoate + Ammonium | cytosol | 3.5.1.4 | STMAL_RS0116965 | -
4GBTAH: 4-Guanidinobutanoate amidinohydrolase | 4-Guanidinobutanoate + H2O ⇌ 4-Aminobutanoate + Urea | cytosol | - | STMAL_RS0111085 or STMAL_RS0112590 or WP_019337890.1 | -
ARGAMDTR: L-Arginine:glycine amidinotransferase | 4-Aminobutanoate + L-arginine ⇌ 4-Guanidinobutanoate + Ornithine | cytosol | - | STMAL_RS0106500 or WP_019337034.1 | -
UREA: urease | H2O + 2 H+ + Urea → CO2 + 2 Ammonium | cytosol | 3.5.1.5 | STMAL_RS0116965 | -
AMID2: amidase | H2O + 2-Phenylacetamide → Ammonium + phenylacetate | cytosol | 3.5.1.4 | STMAL_RS0116965 | -
AMID4: amidase | Acetamide + H2O → Acetate + Ammonium | cytosol | 3.5.1.4 | STMAL_RS0116965 | -
AMID5: amidase | Acrylamide + H2O → acrylate + Ammonium | cytosol | 3.5.1.4 | STMAL_RS0116965 | -
ARGDC: arginine decarboxylase | L-arginine + H+ → agmatinium(2+) + CO2 | cytosol | 4.1.1.19 | STMAL_RS0100405 or WP_012512349.1 | -
AGMD: Agmantine deiminase | agmatinium(2+) + H2O → N-Carbamoylputrescine + Ammonium | cytosol | 3.5.3.12 | WP_019337298.1 or STMAL_RS0108325 or STMAL_RS0100300 or WP_019336280.1 | -
CRTNIH: Creatinine iminohydrolase | creatinine + H2O + H+ ⇌ N-Methylhydantoin + Ammonium | cytosol | - | STMAL_RS0121475 or STMAL_RS0113950 | -
EHGLAT: L-Erythro-4-Hydroxyglutamate:2-Oxoglutarate Aminotransferase | 2-Oxoglutarate + erythro-4-hydroxy-L-glutamate(1-) → 4-hydroxy-2-oxoglutarate(2-) + L-glutamate | cytosol | 2.6.1.1 | WP_005411793.1 | -
DDPGA: 2-dehydro-3-deoxy-phosphogluconate aldolase | 4-hydroxy-2-oxoglutarate(2-) ⇌ glyoxylate + Pyruvate | cytosol | 4.1.2.14 | (STMAL_RS0118440 and STMAL_RS0118440) or STMAL_RS0118440 | -
GGGABADr: gamma-glutamyl-gamma aminobutyric acid dehydrogenase | gamma-glutamyl-gamma-butyraldehyde + H2O + NADP+ ⇌ gamma-glutamyl-gamma aminobutyric acid + 2 H+ + NADPH | cytosol | 1.2.1.- | STMAL_RS0107185 or (STMAL_RS0103095 or WP_019336665.1_A or WP_019336665.1_B or STMAL_RS0106695) | -
GGGABARr: Gamma-glutamyl-gamma aminobutyric acid dehydrogenase, NAD | gamma-glutamyl-gamma-butyraldehyde + H2O + NAD+ ⇌ gamma-glutamyl-gamma aminobutyric acid + 2 H+ + NADH | cytosol | 1.2.1.- | STMAL_RS0107185 or (WP_019336665.1_A or STMAL_RS0103095 or WP_019336665.1_B or STMAL_RS0106695) | -
MBPAOMT: S-Adenosyl-L-methionine:[myelin-basic-protein]-arginine N-omega methyltransferase | S-Adenosyl-L-methionine + [Myeline basic protein] L-arginine ⇌ S-Adenosyl-L-homocysteine + H+ + [Myeline basic protein] N(omega)-methyl-L-arginine | cytosol | - | WP_019337353.1 | -
MTAP: 5-Methylthioadenosine Phosphorylase | 5-Methylthioadenosine + phosphate → 5-Methylthio-5-deoxy-D-ribose 1-phosphate + Adenine | cytosol | 2.4.2.28 | WP_010482830.1_A or WP_010482830.1_B | -
MTRI: 5-Methylthioribose-1-Phosphate Isomerase | 5-Methylthio-5-deoxy-D-ribose 1-phosphate ⇌ 5-Methylthio-5-deoxy-D-ribulose 1-phosphate | cytosol | 5.3.1.23 | STMAL_RS0108415 | -
MDRPD: 5-Methylthio-5-Deoxy-D-Ribulose 1-Phosphate Dehydratase | 5-Methylthio-5-deoxy-D-ribulose 1-phosphate → 2,3-diketo-5-methylthio-1-phosphopentane + H2O | cytosol | 4.2.1.109 | STMAL_RS0100605 or WP_029550637.1 | -
P5CRyr: L-ProlineNADP+ 5-oxidoreductase | NADP+ + L-proline ⇌ 1-Pyrroline-5-carboxylate + 2 H+ + NADPH | cytosol | 1.5.1.2 | WP_019336941.1 or STMAL_RS0105770 | -
PRO1x: L-ProlineNAD+ 5-Oxidoreductase | NAD+ + L-proline → 1-Pyrroline-5-carboxylate + 2 H+ + NADH | cytosol | 1.5.1.2, 1.5.99.8 | STMAL_RS0105770 or WP_019336941.1 | -
PROD2: Proline Dehydrogenase | FAD + L-proline → 1-Pyrroline-5-carboxylate + FADH2 + H+ | cytosol | 1.5.-.-, 1.5.99.8 | STMAL_RS0121945 | -
PROD3: Proline dehydrogenase (trans-4-Hydroxy-L-proline) | trans-4-hydroxy-L-proline + FAD ⇌ L-1-Pyrroline-3-hydroxy-5-carboxylate + FADH2 + H+ | cytosol | 1.5.99.8 | STMAL_RS0121945 | -
PSCNABT: Spermidine:putrescine 4-aminobutyltransferase | Putrescine + Spermidine ⇌ trimethylenediaminium + Homospermidine | cytosol | - | (WP_019338790.1 or STMAL_RS0120500) or WP_019338707.1 | -
PTRCABT: Putrescine:putrescine 4-aminobutyltransferase (ammonia-forming) | 2 Putrescine ⇌ Homospermidine + Ammonium | cytosol | - | WP_019338790.1 or STMAL_RS0120500 | -

Genes: STMAL_RS0113930, STMAL_RS0111085, STMAL_RS0112590, WP_019337890.1, WP_019336649.1_A, WP_019336649.1_B, STMAL_RS0104475, STMAL_RS0102975, STMAL_RS0102990, STMAL_RS0104490, STMAL_RS0120155, WP_010484072.1, STMAL_RS0120400, STMAL_RS0120680, WP_010484016.1, STMAL_RS0102645, STMAL_RS0118690, WP_019337298.1, STMAL_RS0108325, STMAL_RS0100300, WP_019336280.1, STMAL_RS0116965, STMAL_RS0106500, WP_019337034.1, STMAL_RS0100405, WP_012512349.1, STMAL_RS0121475, STMAL_RS0113950, STMAL_RS0118440, WP_005411793.1, STMAL_RS0102945, STMAL_RS0104445, STMAL_RS0107185, STMAL_RS0103095, WP_019336665.1_A, WP_019336665.1_B, STMAL_RS0106695, WP_010486653.1_A, STMAL_RS0102950, STMAL_RS0104450, WP_010486653.1_B, WP_019337353.1, STMAL_RS0100605, WP_029550637.1, WP_010482830.1_A, WP_010482830.1_B, STMAL_RS0108415, WP_019336941.1, STMAL_RS0105770, STMAL_RS0121945, WP_019338790.1, STMAL_RS0120500, WP_019338707.1